Reactions with no subsystem in Marinithermus hydrothermalis (part 2 of 2)
Subsystem of 186192.0 (lanl/friendlyNets), a genome-scale metabolic model of Marinithermus hydrothermalis. It holds 192 reactions and 182 genes.

- 1,2-didodecanoyl-sn-glycerol 3-phosphate + CTP → CDP-1,2-didodecanoylglycerol + PPi + H+ in the cytosol. CDP-diacylglycerol synthetase (n-C12:0) (EC 2.7.7.41), encoded by AEB11934.1.
- 14-methyl-3-hydroxy-hexa-decanoyl-ACP ⇌ 14-methyl-trans-hexa-dec-2-enoyl-ACP + H2O in the cytosol. 14-methyl-3-hydroxy-hexa-decanoyl-ACP hydro-lyase (EC 4.2.1.0), encoded by AEB11097.1.
- NADH + H+ + 14-methyl-trans-hexa-dec-2-enoyl-ACP → 14-methyl-hexa-decanoyl-ACP + NAD in the cytosol. 14-methyl-trans-hexa-dec-2-enoyl-ACP:NAD+ oxidoreductase (A-specific) (EC 1.3.1.0), encoded by AEB11105.1.
- Aminoacetaldehyde + H2O + NAD → NADH + Glycine + 2 H+ in the cytosol. aldehyde dehydrogenase (aminoacetaldehyde, NAD), encoded by AEB12019.1 or AEB11660.1.
- Ala-Leu + H2O → L-Alanine + L-Leucine in the cytosol. aminopeptidase (EC 3.4.13.18), encoded by AEB12439.1 or AEB12366.1 or AEB11948.1 or AEB11321.1.
- UDP-N-acetylmuramoyl-L-alanyl-D-gamma-glutamyl-meso-2,6-diaminopimelate-D-alanine + H2O ⇌ D-Alanine + UDP-N-acetylmuramoyl-L-alanyl-D-gamma-glutamyl-meso-2-6-diaminopimelate in the cytosol. UDP-N-acetylmuramoyl-L-alanyl-D-gamma-glutamyl-meso-2,6-diaminopimelate-D-alanine L,D-carboxypeptidase, encoded by AEB11652.1.
- 15-methyl-3-hydroxy-hexa-decanoyl-ACP ⇌ H2O + 15-methyl-trans-hexa-dec-2-enoyl-ACP in the cytosol. 15-methyl-3-hydroxy-hexa-decanoyl-ACP hydro-lyase (EC 4.2.1.0), encoded by AEB11097.1.
- 15-methyl-trans-hexa-dec-2-enoyl-ACP + NADH + H+ → 15-methyl-hexa-decanoyl-ACP + NAD in the cytosol. 15-methyl-trans-hexa-dec-2-enoyl-ACP:NAD+ oxidoreductase (A-specific) (EC 1.3.1.0), encoded by AEB11105.1.
- fa12 + ATP + CoA → fa12coa + PPi + AMP in the cytosol. FACOAL170(anteiso) (EC 6.2.1.3), encoded by AEB12043.1 or AEB12123.1 or AEB12124.1 or AEB10803.1 or AEB12868.1.
- → Protein biosynthesis in the cytosol. Protein biosynthesis, encoded by AEB11194.1 or AEB11197.1 or (AEB11960.1 and AEB11850.1 and AEB11920.1 and AEB12115.1 and AEB10849.1 and AEB11896.1 and AEB11196.1 and AEB12458.1 and AEB11025.1 and AEB12443.1 and AEB12445.1 and AEB11939.1 and AEB12448.1 and AEB10861.1 and AEB12239.1 and AEB12436.1 and AEB11521.1 and (AEB12056.1 or AEB11961.1) and AEB12454.1 and AEB11593.1 and AEB10860.1 and AEB12457.1 and AEB12462.1 and AEB11712.1 and AEB11522.1 and AEB12461.1 and AEB11614.1 and AEB11211.1 and AEB11512.1 and AEB12451.1 and AEB12931.1 and AEB10848.1 and AEB11794.1 and AEB12459.1 and AEB11989.1 and AEB12449.1 and AEB11972.1 and AEB12442.1 and AEB12253.1 and AEB12460.1 and AEB12710.1 and AEB11191.1 and AEB11350.1 and AEB12455.1 and AEB12589.1 and AEB11213.1 and AEB12452.1 and AEB12257.1 and AEB11195.1 and AEB12446.1 and AEB12114.1 and AEB11966.1 and AEB12447.1 and AEB10851.1 and AEB12437.1 and AEB12465.1 and AEB12516.1 and AEB11547.1 and AEB12444.1 and AEB12432.1 and AEB12434.1 and AEB11519.1 and AEB12134.1 and AEB10796.1 and AEB12466.1 and AEB12515.1 and AEB12435.1 and AEB12456.1 and AEB11990.1 and AEB12453.1 and AEB11024.1 and AEB12450.1) or AEB11892.1 or AEB11149.1.
- 1,2-dihexadec-9-enoyl-sn-glycerol 3-phosphate + CTP → CDP-1,2-dihexadec-9-enoylglycerol + PPi + H+ in the cytosol. CDP-diacylglycerol synthetase (n-C16:1) (EC 2.7.7.41), encoded by AEB11934.1.
- 1,2-dianteisopentadecanoyl-sn-glycerol 3-phosphate + CTP → CDP-1,2-dianteisopentadecanoylglycerol + PPi + H+ in the cytosol. anteisopentadecanoyl-phosphatidate cytidylyltransferase (EC 2.7.7.41), encoded by AEB11934.1.
- N-Acetyl-D-glucosamine(anhydrous)N-Acetylmuramyl-tripeptide + H2O ⇌ L-alanine-D-glutamate-meso-2,6-diaminoheptanedioate + N-Acetyl-D-glucosamine(anhydrous)N-Acetylmuramic acid in the cytosol. N-Acetyl-D-glucosamine(anhydrous)N-Acetylmuramyl-tripeptide amidase, encoded by AEB11222.1.
- 1,6-anhydrous-N-Acetylmuramyl-tripeptide + H2O ⇌ 1,6-anhydrous-N-Acetylmuramate + L-alanine-D-glutamate-meso-2,6-diaminoheptanedioate in the cytosol. anhydrous-N-Acetylmuramyl-tripeptide amidase, encoded by AEB11222.1.
- 1,6-anhydrous-N-Acetylmuramyl-tetrapeptide + H2O ⇌ L-alanine-D-glutamate-meso-2,6-diaminoheptanedioate-D-alanine + 1,6-anhydrous-N-Acetylmuramate in the cytosol. anhydrous-N-Acetylmuramyl-tetrapeptide amidase, encoded by AEB11222.1.
- N-Acetyl-D-glucosamine(anhydrous)N-Acetylmuramyl-tetrapeptide + H2O ⇌ L-alanine-D-glutamate-meso-2,6-diaminoheptanedioate-D-alanine + N-Acetyl-D-glucosamine(anhydrous)N-Acetylmuramic acid in the cytosol. N-Acetyl-D-glucosamine(anhydrous)N-Acetylmuramyl-tetrapeptide amidase, encoded by AEB11222.1.
- ATP + CoA + hexadecenoate → Hexadecenoyl-CoA + PPi + AMP in the cytosol. fatty-acid--CoA ligase (hexadecenoate), peroxisomal, encoded by AEB12043.1 or AEB12123.1 or AEB12124.1 or AEB10803.1 or AEB12868.1.
- H2O + 1,3-Bisphospho-D-glycerate → Phosphate + H+ + 3-Phosphoglycerate in the cytosol. 3-Phospho-D-glyceroyl phosphate phosphohydrolase (EC 3.6.1.7), encoded by AEB12088.1.
- D-Fructose + ATP → ADP + H+ + D-fructose-6-phosphate in the cytosol. ATP:D-fructose 6-phosphotransferase (EC 2.7.1.1, 2.7.1.4), encoded by AEB11649.1.
- D-mannose-6-phosphate ⇌ D-fructose-6-phosphate in the cytosol. D-mannose-6-phosphate aldose-ketose-isomerase (EC 5.3.1.8), encoded by AEB12567.1.
- D-glucose-6-phosphate ⇌ D-fructose-6-phosphate in the cytosol. D-glucose-6-phosphate aldose-ketose-isomerase (EC 5.3.1.9), encoded by AEB12685.1.
- Octadecenoyl-ACP + 1-octadec-11-enoyl-sn-glycerol 3-phosphate + H+ → 1,2-dioctadec-11-enoyl-sn-glycerol 3-phosphate + ACP in the cytosol. 1-octadec-7-enoyl-sn-glycerol 3-phosphate O-acyltransferase (n-C18:1) (EC 2.3.1.51), encoded by AEB11178.1.
- CTP + 1,2-dioctadec-11-enoyl-sn-glycerol 3-phosphate → CDP-1,2-dioctadec-11-enoylglycerol + PPi + H+ in the cytosol. CDP-diacylglycerol synthetase (n-C18:1) (EC 2.7.7.41), encoded by AEB11934.1.
- 1,2-dianteisoheptadecanoyl-sn-glycerol 3-phosphate + CTP → CDP-1,2-dianteisoheptadecanoylglycerol + PPi + H+ in the cytosol. anteisoheptadecanoyl-phosphatidate cytidylyltransferase (EC 2.7.7.41), encoded by AEB11934.1.
- R-3-Hydroxyoctadecanoyl-acyl-carrierprotein- ⇌ trans-octadec-2-enoyl-[acyl-carrier protein] + H2O in the cytosol. 3-hydroxyacyl-[acyl-carrier-protein] dehydratase (n-C18:0) (EC 4.2.1.61), encoded by AEB11097.1.
- NADH + H+ + trans-octadec-2-enoyl-[acyl-carrier protein] ⇌ Octadecanoyl-ACP + NAD in the cytosol. enoyl-[acyl-carrier-protein] reductase (NADH) (n-C18:0) (EC 1.3.1.9), encoded by AEB11105.1.
- 10-methyl-3-hydroxy-dodecanoyl-ACP ⇌ 10-methyl-trans-dodec-2-enoyl-ACP + H2O in the cytosol. 10-methyl-3-hydroxy-dodecanoyl-ACP hydro-lyase (EC 4.2.1.0), encoded by AEB11097.1.
- NADH + H+ + 10-methyl-trans-dodec-2-enoyl-ACP → 10-methyl-dodecanoyl-ACP + NAD in the cytosol. 10-methyl-trans-dodec-2-enoyl-ACP:NAD+ oxidoreductase (A-specific) (EC 1.3.1.0), encoded by AEB11105.1.
- hexadecanoyl-acp + Malonyl-acyl-carrierprotein- → CO2 + ACP + 3-Oxooctodecanoyl-ACP in the cytosol. 3-Oxooctodecanoyl-ACP:malonyl-[acyl-carrier-protein] C-acyltransferase (decarboxylating) (EC 2.3.1.0), encoded by AEB11588.1 or AEB12867.1.
- 3-Oxooctodecanoyl-ACP + NADPH + H+ ⇌ 3-Hydroxyoctodecanoyl-ACP + NADP in the cytosol. 3-Hydroxyoctodecanoyl-ACP:NADP+ oxidoreductase (EC 1.1.1.0), encoded by AEB11590.1.
- 3-Hydroxyoctodecanoyl-ACP ⇌ trans-Octodec-2-enoyl-ACP + H2O in the cytosol. trans-Octodec-2-enoyl-ACP hydro-lyase (EC 4.2.1.0), encoded by AEB11097.1.
- Isopentadecanoyllipoteichoic acid (n=24), linked, unsubstituted + 24 UDP-N-acetylglucosamine ⇌ Isopentadecanoyllipoteichoic acid (n=24), linked, N-acetyl-D-glucosamine + 24 UDP in the cytosol. isopentadecanoyl-lipoteichoic acid synthesis (n=24), linked, N-acetylglucosamine substituted (EC 2.7.8.-), encoded by AEB12316.1.
- fa1 + ATP + CoA → fa1coa + PPi + AMP in the cytosol. FACOAL140(ISO) (EC 6.2.1.3), encoded by AEB12043.1 or AEB12123.1 or AEB12124.1 or AEB10803.1 or AEB12868.1.
- 1,2-dihexadecanoyl-sn-glycerol 3-phosphate + CTP → CDP-1,2-dihexadecanoylglycerol + PPi + H+ in the cytosol. CDP-diacylglycerol synthetase (n-C16:0) (EC 2.7.7.41), encoded by AEB11934.1.
- 9-methyl-trans-dec-2-enoyl-ACP + NADH + H+ → 9-methyl-decanoyl-ACP + NAD in the cytosol. 9-methyl-trans-dec-2-enoyl-ACP:NAD+ oxidoreductase (A-specific) (EC 1.3.1.0), encoded by AEB11105.1.
- Isopentenyldiphosphate + pendp → PPi + H+ + all-trans-Hexaprenyl diphosphate in the cytosol. PPTT (EC 2.5.1.-, 2.5.1.33), encoded by AEB11556.1.
- all-trans-Hexaprenyl diphosphate + Isopentenyldiphosphate → all-trans-Heptaprenyl diphosphate + PPi + H+ in the cytosol. trans-hexaprenyltranstransferase (EC 2.5.1.-, 2.5.1.30), encoded by AEB11556.1.
- 4-methyl-trans-pent-2-enoyl-ACP + NADH + H+ → 4-methyl-pentanoyl-ACP + NAD in the cytosol. 4-methyl-trans-pent-2-enoyl-ACP:NAD+ oxidoreductase (A-specific) (EC 1.3.1.0), encoded by AEB11105.1.
- 12-methyl-trans-tridec-2-enoyl-ACP + NADH + H+ → 12-methyl-tridecanoyl-ACP + NAD in the cytosol. 12-methyl-trans-tridec-2-enoyl-ACP:NAD+ oxidoreductase (A-specific) (EC 1.3.1.0), encoded by AEB11105.1.
- 4a-Hydroxytetrahydrobiopterin ⇌ Dihydrobiopterin + H2O in the cytosol. 4a-hydroxytetrahydrobiopterin hydro-lyase (EC 4.2.1.96), encoded by AEB11525.1.
- fa11 + ATP + CoA → fa11coa + PPi + AMP in the cytosol. FACOAL170(ISO) (EC 6.2.1.3), encoded by AEB12043.1 or AEB12123.1 or AEB12124.1 or AEB10803.1 or AEB12868.1.
- 4-methyl-3-hydroxy-hexanoyl-ACP ⇌ 4-methyl-trans-hex-2-enoyl-ACP + H2O in the cytosol. 4-methyl-3-hydroxy-hexanoyl-ACP hydro-lyase (EC 4.2.1.0), encoded by AEB11097.1.
- NADH + H+ + 4-methyl-trans-hex-2-enoyl-ACP → 4-methyl-hexanoyl-ACP + NAD in the cytosol. 4-methyl-trans-hex-2-enoyl-ACP:NAD+ oxidoreductase (A-specific) (EC 1.3.1.0), encoded by AEB11105.1.
- Stearoyllipoteichoic acid (n=24), linked, unsubstituted + 24 UDP-N-acetylglucosamine ⇌ Stearoyllipoteichoic acid (n=24), linked, N-acetyl-D-glucosamine + 24 UDP in the cytosol. stearoyl-lipoteichoic acid synthesis (n=24), linked, N-acetylglucosamine substituted (EC 2.7.8.-), encoded by AEB12316.1.
- fa3 + ATP + CoA → fa3coa + PPi + AMP in the cytosol. FACOAL150(ISO) (EC 6.2.1.3), encoded by AEB12043.1 or AEB12123.1 or AEB12124.1 or AEB10803.1 or AEB12868.1.
- 1,2-diisopentadecanoyl-sn-glycerol 3-phosphate + CTP → CDP-1,2-diisopentadecanoylglycerol + PPi + H+ in the cytosol. isopentadecanoyl-phosphatidate cytidylyltransferase (EC 2.7.7.41), encoded by AEB11934.1.
- 3-Hydroxyisobutyrate + NAD ⇌ 3-Oxo-2-methylpropanoate + NADH + H+ in the cytosol. 3-Hydroxy-2-methylpropanoate:NAD+ oxidoreductase (EC 1.1.1.31), encoded by AEB12007.1.
- NAD + Dihydrolipoamide ⇌ NADH + H+ + Lipoamide in the cytosol. Dihydrolipoamide:NAD+ oxidoreductase (EC 1.8.1.4), encoded by AEB11457.1 or AEB12588.1.
- Isohexadecanoyllipoteichoic acid (n=24), linked, unsubstituted + 24 UDP-N-acetylglucosamine ⇌ Isohexadecanoyllipoteichoic acid (n=24), linked, N-acetyl-D-glucosamine + 24 UDP in the cytosol. isohexadecanoyl-lipoteichoic acid synthesis (n=24), linked, N-acetylglucosamine substituted (EC 2.7.8.-), encoded by AEB12316.1.
- 8-methyl-trans-non-2-enoyl-ACP + NADH + H+ → 8-methyl-nonanoyl-ACP + NAD in the cytosol. 8-methyl-trans-non-2-enoyl-ACP:NAD+ oxidoreductase (A-specific) (EC 1.3.1.0), encoded by AEB11105.1.
- ATP + NH3 + Undecaprenyl-diphospho-N-acetylmuramoyl--N-acetylglucosamine-L-ala-D-glu-meso-2-6-diaminopimeloyl-D-ala-D-ala → Undecaprenyl-diphospho-N-acetylmuramoyl-(N-acetylglucosamine)-L-alanyl-D-glutaminyl-meso-2,6-diaminopimeloyl-D-alanyl-D-alanine + ADP + Phosphate + H+ in the cytosol. Undecaprenyl-diphospho-N-acetylmuramoyl-(N-acetylglucosamine)- (EC 6.3.1.2), encoded by AEB11762.1.
- (R)-3-hydroxy-cis-myristol-7-eoyl-[acyl-carrier protein] ⇌ trans-3-cis-7-myristoleoyl-[acyl-carrier protein] + H2O in the cytosol. 3-hydroxyacyl-[acyl-carrier-protein] dehydratase (n-C14:1) (EC 4.2.1.61), encoded by AEB11097.1.
- H2O2 + trdrd → 2 H2O + trdox in the cytosol. hydrogen peroxide reductase (thioredoxin) (EC 1.11.1.-), encoded by AEB11916.1 or AEB12426.1.
- Myristoyllipoteichoic acid (n=24), linked, unsubstituted + 24 UDP-N-acetylglucosamine ⇌ Myristoyllipoteichoic acid (n=24), linked, N-acetyl-D-glucosamine + 24 UDP in the cytosol. myristoyl-lipoteichoic acid synthesis (n=24), linked, N-acetylglucosamine substituted (EC 2.7.8.-), encoded by AEB12316.1.
- H2O + NAD + AIR ⇌ NADH + 2 Formate + 4 H+ + 4-Amino-5-phosphomethyl-2-methylpyrimidine in the cytosol. 4-amino-2-methyl-5-phosphomethylpyrimidine synthetase, encoded by AEB12480.1.
- 1,2-diisoheptadecanoyl-sn-glycerol 3-phosphate + CTP → CDP-1,2-diisoheptadecanoylglycerol + PPi + H+ in the cytosol. isoheptadecanoyl-phosphatidate cytidylyltransferase (EC 2.7.7.41), encoded by AEB11934.1.
- Isotetradecanoyllipoteichoic acid (n=24), linked, unsubstituted + 24 UDP-N-acetylglucosamine ⇌ Isotetradecanoyllipoteichoic acid (n=24), linked, N-acetyl-D-glucosamine + 24 UDP in the cytosol. isotetradecanoyl-lipoteichoic acid synthesis (n=24), linked, N-acetylglucosamine substituted (EC 2.7.8.-), encoded by AEB12316.1.
- octadecenoate + ATP + CoA → Octadecenoyl-CoA + PPi + AMP in the cytosol. fatty-acid--CoA ligase (octadecenoate), encoded by AEB12043.1 or AEB12123.1 or AEB12124.1 or AEB10803.1 or AEB12868.1.
- H2O + TTP → PPi + 2 H+ + dTMP in the cytosol. Nucleoside triphosphate pyrophosphorylase (dttp) (EC 3.6.1.-), encoded by AEB12843.1.
- 2-Oxobutyrate + 2-Hydroxyethyl-ThPP ⇌ TPP + 2-Aceto-2-hydroxybutanoate in the cytosol. (S)-2-Aceto-2-hydroxybutanoate pyruvate-lyase (carboxylating) (EC 2.2.1.6), encoded by AEB11701.1 and AEB11700.1.
- Reduced-Flavoproteins + 2 Cbi(II) + 2 ATP ⇌ Oxidized-Flavoproteins + 3 H+ + 2 Triphosphate + 2 Adenosyl cobinamide in the cytosol. rxn42230_c0 (EC 2.5.1.17), encoded by AEB12502.1.
- AMP + Triphosphate ⇌ ADP + PPi in the cytosol. adenylate kinase (Inorganic triphosphate), encoded by AEB12440.1.
- 5-Hydroxyisourate + H2O → CO2 + H+ + (R)-Allantoin in the cytosol. rxn04132, no gene assigned.
- H2O + 5-Hydroxyisourate → Allantoin + CO2 + H+ in the cytosol. rxn04133, no gene assigned.
- Succinylbenzoyl-CoA → CoA + 1-4-Dihydroxy-2-naphthoate in the cytosol. O-Succinylbenzoyl-CoA 1,4-dihydroxy-2-naphthoate-lyase (EC 4.1.3.36), no gene assigned.
- heptosyl-heptosyl-kdo2-lipidA + ATP → phospho-heptosyl-heptosyl-kdo2-lipidA + ADP + 4 H+ in the cytosol. LPS heptose kinase I (LPS core synthesis), no gene assigned.
- ADP-L-glycero-D-manno-heptose + phospho-heptosyl-heptosyl-kdo2-lipidA → ADP + heptosyl-phospho-heptosyl-heptosyl-kdo2-lipidA in the cytosol. heptosyltransferase III (LPS core synthesis), no gene assigned.
- heptosyl-phospho-heptosyl-heptosyl-kdo2-lipidA + ATP → phospho-heptosyl-phospho-heptosyl-heptosyl-kdo2-lipidA + ADP + H+ in the cytosol. LPS heptose kinase II (LPS core synthesis), no gene assigned.
- CMP-KDO + phospho-heptosyl-phospho-heptosyl-heptosyl-kdo2-lipidA → CMP + H+ + kdo-phospho-heptosyl-phospho-heptosyl-heptosyl-kdo2-lipidA in the cytosol. 3-deoxy-D-manno-octulosonic acid transferase III (LPS core biosynthesis), no gene assigned.
- dTDP-rhamnose + kdo-phospho-heptosyl-phospho-heptosyl-heptosyl-kdo2-lipidA + 4 H+ → inner core oligosaccharide lipid A + dTDP in the cytosol. rhamnosyltransferase I (LPS core biosynthesis), no gene assigned.
- UDP-glucose + inner core oligosaccharide lipid A → UDP + 4 H+ + glucosyl-inner core oligosaccharide lipid A in the cytosol. glucosyltransferase I (LPS core synthesis), no gene assigned.
- glucosyl-inner core oligosaccharide lipid A + UDP-glucose → galactosyl-glucosyl-inner core oligosaccharide lipid A + UDP in the cytosol. galactosyltransferase I (LPS core synthesis), no gene assigned.
- UDP-glucose + galactosyl-glucosyl-inner core oligosaccharide lipid A → UDP + glucosyl-galactosyl-glucosyl-inner core oligosaccharide lipid A in the cytosol. glucosyltransferase II (LPS core synthesis), no gene assigned.
- glucosyl-galactosyl-glucosyl-inner core oligosaccharide lipid A + UDP-glucose → UDP + glucosyl-glucosyl-galactosyl-glucosyl-inner core oligosaccharide lipid A in the cytosol. glucosyltransferase III (LPS core synthesis), no gene assigned.
- glucosyl-glucosyl-galactosyl-glucosyl-inner core oligosaccharide lipid A + ADP-L-glycero-D-manno-heptose → ADP + core oligosaccharide lipid A in the cytosol. heptosyltransferase IV (LPS core synthesis), no gene assigned.
- 1,2-Diacyl-sn-glycerol dioctadecanoyl + ATP → ADP + 1,2-dioctadecanoyl-sn-glycerol 3-phosphate in the cytosol. diacylglycerol kinase (n-C18:0) (EC 2.7.1.107), no gene assigned.
- 1,2-dioctadecanoyl-sn-glycerol 3-phosphate + CTP → CDP-1,2-dioctadecanoylglycerol + PPi + H+ in the cytosol. CDP-diacylglycerol synthetase (n-C18:0) (EC 2.7.7.41), encoded by AEB11934.1.
- Phosphate + Glycogen → Glucose-1-phosphate + glycogen(n-1) in the cytosol. 1,4-alpha-glucan-branching enzyme, no gene assigned.
- 5-Amino-6--5-phosphoribitylaminouracil + 4--1-D-Ribitylamino-5-aminouracil → Phosphate + 2 6-7-Dimethyl-8--1-D-ribityllumazine in the cytosol. riboflavin synthase alpha chain, no gene assigned.
- NADPH + H+ + 3-oxooctanoyl-acp → 3-hydroxyoctanoyl-acp + NADP in the cytosol. 3-oxoacyl-[acyl-carrier-protein] reductase, no gene assigned.
- 3-hydroxyoctanoyl-acp → H2O + (2E)-Octenoyl-[acp] in the cytosol. 3-hydroxyacyl-[acyl-carrier-protein] dehydrase, no gene assigned.
- NADPH + H+ + 3-Oxohexanoyl-[acp] → 3-hydroxyhexanoyl-acp + NADP in the cytosol. 3-oxoacyl-[acyl-carrier-protein] reductase, no gene assigned.
- 3-hydroxyhexanoyl-acp → H2O + (2E)-Hexenoyl-[acp] in the cytosol. 3-hydroxyacyl-[acyl-carrier-protein] dehydrase, no gene assigned.
- NADPH + H+ + 3-oxotetradecanoyl-acp → 3-hydroxytetradecanoyl-acp + NADP in the cytosol. 3-oxoacyl-[acyl-carrier-protein] reductase, no gene assigned.
- 3-hydroxytetradecanoyl-acp → H2O + (2E)-Tetradecenoyl-[acp] in the cytosol. 3-hydroxyacyl-[acyl-carrier-protein] dehydrase, no gene assigned.
- NADPH + H+ + 3-oxododecanoyl-acp → NADP + 3-hydroxydodecanoyl-acp in the cytosol. 3-oxoacyl-[acyl-carrier-protein] reductase, no gene assigned.
- 3-hydroxydodecanoyl-acp → H2O + (2E)-Dodecenoyl-[acp] in the cytosol. 3-hydroxyacyl-[acyl-carrier-protein] dehydrase, no gene assigned.
- NADPH + H+ + 3-oxodecanoyl-acp → NADP + 3-hydroxydecanoyl-acp in the cytosol. 3-oxoacyl-[acyl-carrier-protein] reductase, no gene assigned.
- 3-hydroxydecanoyl-acp → H2O + (2E)-Decenoyl-[acp] in the cytosol. 3-hydroxyacyl-[acyl-carrier-protein] dehydrase, no gene assigned.
- NAD + Glycolaldehyde → NADH + Glycolate in the cytosol. GLYCOLALD-DEHYDROG-RXN, no gene assigned.
- NADP + Chlorophyll b → NADPH + O2 + 7(1)-Hydroxychlorophyll a in the cytosol. RXN-7678, no gene assigned.
- NH3 + phosphoribulosylformimino-AICAR-phosphate → H2O + H+ + D-erythro-imidazol-glycerol-phosphate + AICAR in the cytosol. rxn47493_c0, no gene assigned.
- H2CO3 + Holo-[carboxylase] + ATP → Carboxybiotin-carboxyl-carrier protein + ADP + Phosphate + H+ in the cytosol. biotin-carboxyl-carrier-protein:carbon-dioxide ligase (ADP-forming) (EC 6.3.4.14), encoded by AEB11566.1 and AEB12615.1 and AEB11567.1.
- Acetyl-CoA + Carboxybiotin-carboxyl-carrier protein → Malonyl-CoA + Holo-[carboxylase] in the cytosol. Acetyl-CoA:carbon-dioxide ligase (ADP-forming) (EC 6.4.1.2), encoded by (AEB12382.1 or AEB11125.1 or AEB11662.1) and (AEB12382.1 or AEB11124.1 or AEB11662.1).